One subsystem of AGORA2 Staphylococcus aureus subsp aureus LCT SA112, a genome-scale metabolic model of Staphylococcus aureus subsp aureus LCT SA112, version 2.01: 184 reactions and 140 genes (part 2 of 2).

87. Glycyl-L-proline transport via ABC system
   ATP [cytosol] + Glycylproline [extracellular space] + H2O [cytosol] -> ADP [cytosol] + Glycylproline [cytosol] + H+ [cytosol] + phosphate [cytosol]
   Genes: (UY5_RS0102115 or UY5_RS0102090) or (UY5_RS0102080 or UY5_RS0102125) or (UY5_RS0102085 or UY5_RS0102110) or (UY5_RS0102095 or UY5_RS0102105 or UY5_RS0102100 or UY5_RS0112510)
   MetaNetX MNXR27780

88. Glycyl-L-tyrosine transport via ABC system
   ATP [cytosol] + Glycyl-L-tyrosine [extracellular space] + H2O [cytosol] -> ADP [cytosol] + Glycyl-L-tyrosine [cytosol] + H+ [cytosol] + phosphate [cytosol]
   Genes: (UY5_RS0102115 or UY5_RS0102090) or (UY5_RS0102080 or UY5_RS0102125) or (UY5_RS0102085 or UY5_RS0102110) or (UY5_RS0112510 or UY5_RS0102100 or UY5_RS0102095 or UY5_RS0102105)
   MetaNetX MNXR29611

89. Glycine Reversible Transport via Proton Symport
   Glycine [extracellular space] + H+ [extracellular space] <-> Glycine [cytosol] + H+ [cytosol]
   Genes: 1163749.3.1838_7.peg
   MetaNetX MNXR100368

90. H2O Transport via Diffusion
   H2O [extracellular space] <-> H2O [cytosol]
   MetaNetX MNXR98641

91. h2s transport (diffusion)
   Hydrogen sulfide [extracellular space] <-> Hydrogen sulfide [cytosol]
   MetaNetX MNXR31666

92. Heme transport via ABC system, EC 3.6.3.41
   ATP [cytosol] + H2O [cytosol] + Protoheme [extracellular space] -> ADP [cytosol] + H+ [cytosol] + Protoheme [cytosol] + phosphate [cytosol]
   Genes: UY5_RS0108720 and UY5_RS0108725 and (UY5_RS0111920 or UY5_RS0108730)
   MetaNetX MNXR76153

93. Mercury (Hg+2) ABC transporter
   ATP [cytosol] + H2O [cytosol] + Hg2+ [cytosol] -> ADP [cytosol] + H+ [cytosol] + Hg2+ [extracellular space] + phosphate [cytosol]
   Genes: UY5_RS0114015 or UY5_RS0110755
   MetaNetX MNXR2956

94. Transport of L-Histidine by Y+ Transporter
   L-histidine [cytosol] <-> L-histidine [extracellular space]
   Genes: 1163749.3.1713_16.peg

95. Hydroxymethylpyrimidine transport via ABC
   4-Amino-5-hydroxymethyl-2-methylpyrimidine [extracellular space] + ATP [cytosol] + H2O [cytosol] -> 4-Amino-5-hydroxymethyl-2-methylpyrimidine [cytosol] + ADP [cytosol] + H+ [cytosol] + phosphate [cytosol]
   Genes: 1163749.3.481_29.peg

96. L-isoleucine reversible transport via proton symport
   H+ [extracellular space] + L-isoleucine [extracellular space] <-> H+ [cytosol] + L-isoleucine [cytosol]
   Genes: UY5_RS0112905 or UY5_RS0112280 or UY5_RS0104510
   MetaNetX MNXR3095

97. Transport of L-Isoleucine  via Sodium Symport
   L-isoleucine [extracellular space] + Sodium [extracellular space] -> L-isoleucine [cytosol] + Sodium [cytosol]
   Genes: 1163749.3.823_27.peg
   MetaNetX MNXR100823

98. Inosine Transport in via Proton Symport, Reversible
   H+ [extracellular space] + Inosine [extracellular space] <-> H+ [cytosol] + Inosine [cytosol]
   Genes: UY5_RS0100085
   MetaNetX MNXR100850

99. Lactose transport via PEP:Pyr PTS, EC 2.8.3.1
   Lactose [extracellular space] + Phosphoenolpyruvate [cytosol] -> Lactose 6-phosphate [cytosol] + Pyruvate [cytosol]
   Genes: UY5_RS0108800 or UY5_RS0108805 or UY5_RS0108800
   MetaNetX MNXR3198

100. L-leucine reversible transport via proton symport
   H+ [extracellular space] + L-leucine [extracellular space] <-> H+ [cytosol] + L-leucine [cytosol]
   Genes: UY5_RS0112905 or UY5_RS0104510 or UY5_RS0112280
   MetaNetX MNXR3223

101. Transport of L-Leucine via Sodium Symport
   L-leucine [extracellular space] + Sodium [extracellular space] -> L-leucine [cytosol] + Sodium [cytosol]
   Genes: 1163749.3.823_27.peg
   MetaNetX MNXR101056

102. L-lysine transport out via proton antiport (cytoplasm to extracellular)
   H+ [extracellular space] + L-lysine [cytosol] -> H+ [cytosol] + L-lysine [extracellular space]
   Genes: UY5_RS0101600 or UY5_RS0110505

103. L-Lactate Reversible Transport via Proton Symport
   H+ [extracellular space] + L-lactate [extracellular space] <-> H+ [cytosol] + L-lactate [cytosol]
   Genes: UY5_RS0109715 or UY5_RS0111895
   MetaNetX MNXR101277

104. na1[c]/malate symporter
   L-malate [extracellular space] + Sodium [extracellular space] <-> L-malate [cytosol] + Sodium [cytosol]
   Genes: UY5_RS0111500
   MetaNetX MNXR27594

105. L-malate reversible transport via proton symport
   H+ [extracellular space] + L-malate [extracellular space] <-> H+ [cytosol] + L-malate [cytosol]
   Genes: UY5_RS0111500
   MetaNetX MNXR3409

106. maltohexaose transport via ABC system
   ATP [cytosol] + H2O [cytosol] + Maltohexaose [extracellular space] -> ADP [cytosol] + H+ [cytosol] + Maltohexaose [cytosol] + phosphate [cytosol]
   Genes: UY5_RS0112385 or UY5_RS0112390 or UY5_RS0112375 or UY5_RS0112380
   MetaNetX MNXR55687

107. Maltotriose transport via ABC system, EC 3.6.3
   ATP [cytosol] + H2O [cytosol] + maltotriose [extracellular space] -> ADP [cytosol] + H+ [cytosol] + maltotriose [cytosol] + phosphate [cytosol]
   Genes: UY5_RS0112375 and UY5_RS0112385 and UY5_RS0112380 and UY5_RS0112390
   MetaNetX MNXR55689

108. maltose transport via ABC system, EC 3.6.3.19
   ATP [cytosol] + H2O [cytosol] + Maltose [extracellular space] -> ADP [cytosol] + H+ [cytosol] + Maltose [cytosol] + phosphate [cytosol]
   Genes: UY5_RS0112375 or UY5_RS0112375 or (UY5_RS0112390 and UY5_RS0112380 and UY5_RS0112385)
   MetaNetX MNXR3403

109. maltose transport via PEP:Pyr PTS
   Maltose [extracellular space] + Phosphoenolpyruvate [cytosol] -> Maltose 6-phosphate [cytosol] + Pyruvate [cytosol]
   Genes: UY5_RS0112550 and UY5_RS0112550 and unknown gene and UY5_RS0102705
   MetaNetX MNXR3404

110. Mannose-6-phosphate transport via phosphate antiport
   D-Mannose 6-phosphate [extracellular space] + 2 phosphate [cytosol] -> D-Mannose 6-phosphate [cytosol] + 2 phosphate [extracellular space]
   Genes: UY5_RS0112415
   MetaNetX MNXR3419

111. mannose transport via ABC transporter
   ATP [cytosol] + H2O [cytosol] + D-Mannose [extracellular space] -> ADP [cytosol] + H+ [cytosol] + D-Mannose [cytosol] + phosphate [cytosol]

112. D-mannose transport via PEP:Pyr PTS
   D-Mannose [extracellular space] + Phosphoenolpyruvate [cytosol] -> D-Mannose 6-phosphate [cytosol] + Pyruvate [cytosol]
   Genes: UY5_RS0111230 and UY5_RS0111230 and unknown gene and UY5_RS0102705 and UY5_RS0111230
   MetaNetX MNXR3429

113. L-methionyl-L-alanine transport via ABC system
   ATP [cytosol] + H2O [cytosol] + L-methionyl-L-alanine [extracellular space] -> ADP [cytosol] + H+ [cytosol] + L-methionyl-L-alanine [cytosol] + phosphate [cytosol]
   Genes: (UY5_RS0102090 or UY5_RS0102115) or (UY5_RS0102125 or UY5_RS0102080) or (UY5_RS0102110 or UY5_RS0102085) or (UY5_RS0112510 or UY5_RS0102100 or UY5_RS0102105 or UY5_RS0102095)
   MetaNetX MNXR79907

114. D-methionine transport via ABC system
   ATP [cytosol] + H2O [cytosol] + D-Methionine [extracellular space] -> ADP [cytosol] + H+ [cytosol] + D-Methionine [cytosol] + phosphate [cytosol]
   Genes: (UY5_RS0101670 or UY5_RS0113665) and (UY5_RS0113660 or UY5_RS0101665) and unknown gene
   MetaNetX MNXR3489

115. L-methionine S-oxide transport via ABC system
   ATP [cytosol] + H2O [cytosol] + L-Methionine Sulfoxide [extracellular space] -> ADP [cytosol] + H+ [cytosol] + L-Methionine Sulfoxide [cytosol] + phosphate [cytosol]
   Genes: (UY5_RS0113660 or UY5_RS0101665) and unknown gene and (UY5_RS0101670 or UY5_RS0113665)
   MetaNetX MNXR3496

116. L-methionine R-oxide transport via ABC system
   ATP [cytosol] + H2O [cytosol] + L-methionine-R-sulfoxide [extracellular space] -> ADP [cytosol] + H+ [cytosol] + L-methionine-R-sulfoxide [cytosol] + phosphate [cytosol]
   Genes: (UY5_RS0113665 or UY5_RS0101670) and (UY5_RS0101665 or UY5_RS0113660) and unknown gene
   MetaNetX MNXR27805

117. L-methionine transport via ABC system
   ATP [cytosol] + H2O [cytosol] + L-methionine [extracellular space] -> ADP [cytosol] + H+ [cytosol] + L-methionine [cytosol] + phosphate [cytosol]
   Genes: 1163749.3.2073_28.peg or 1163749.3.2075_26.peg or 1163749.3.2494_23.peg or 1163749.3.2496_25.peg or 1163749.3.293_23.peg
   MetaNetX MNXR3503

118. L-methionine reversible transport via proton symport
   H+ [extracellular space] + L-methionine [extracellular space] <-> H+ [cytosol] + L-methionine [cytosol]
   Genes: 1163749.3.1723.peg

119. Menaquinone Secretion/ Uptake (Menaquinone 8)
   Menaquinone 8 [cytosol] <-> Menaquinone 8 [extracellular space]

120. mannitol transport via PEP:Pyr PTS
   D-Mannitol [extracellular space] + Phosphoenolpyruvate [cytosol] -> D-Mannitol 1-phosphate [cytosol] + Pyruvate [cytosol]
   Genes: unknown gene and UY5_RS0108615 and UY5_RS0102705 and UY5_RS0108625 and UY5_RS0108615
   MetaNetX MNXR38088

121. manganese transport via ABC system, EC 3.6.3.35
   ATP [cytosol] + H2O [cytosol] + Mn2+ [extracellular space] -> ADP [cytosol] + H+ [cytosol] + Mn2+ [cytosol] + phosphate [cytosol]
   Genes: UY5_RS0100670 and UY5_RS0100665 and UY5_RS0100675 and unknown gene
   MetaNetX MNXR19986

122. manganese transport in via proton symport
   H+ [extracellular space] + Mn2+ [extracellular space] -> H+ [cytosol] + Mn2+ [cytosol]
   Genes: UY5_RS0102820
   MetaNetX MNXR69476

123. Menaquinone 7 secretion
   Menaquinone 7 [cytosol] -> Menaquinone 7 [extracellular space]

124. Nicotinic acid transport by proton symport reversible
   H+ [cytosol] + Nicotinate [cytosol] <-> H+ [extracellular space] + Nicotinate [extracellular space]

125. sodium transport out via proton antiport
   H+ [extracellular space] + Sodium [cytosol] -> H+ [cytosol] + Sodium [extracellular space]
   Genes: (UY5_RS0102205 or UY5_RS0110130 or UY5_RS0100650) or (UY5_RS0109355 and (UY5_RS0110130 or UY5_RS0102205 or UY5_RS0100650))

126. Nicotinamide transport by proton symport reversible
   H+ [cytosol] + Nicotinamide [cytosol] <-> H+ [extracellular space] + Nicotinamide [extracellular space]
   MetaNetX MNXR29121

127. Transport of Ammonium ion, EC 3.2.1.18
   Ammonium [extracellular space] <-> Ammonium [cytosol]
   MetaNetX MNXR82602

128. nickel transport via ABC system, EC 3.6.3.24
   ATP [cytosol] + H2O [cytosol] + nickel [extracellular space] -> ADP [cytosol] + H+ [cytosol] + nickel [cytosol] + phosphate [cytosol]
   Genes: UY5_RS0111515
   MetaNetX MNXR19978

129. nitrate transport in via proton symport
   H+ [extracellular space] + Nitrate [extracellular space] -> H+ [cytosol] + Nitrate [cytosol]
   Genes: UY5_RS0109835
   MetaNetX MNXR3846

130. nitrate transport in via nitrite antiport
   Nitrite [cytosol] + Nitrate [extracellular space] -> Nitrite [extracellular space] + Nitrate [cytosol]
   Genes: 1163749.3.1789_15.peg

131. O2 transport in via diffusion
   O2 [extracellular space] -> O2 [cytosol]

132. Lead (Pb+2) ABC transporter
   ATP [cytosol] + H2O [cytosol] + Lead [cytosol] -> ADP [cytosol] + H+ [cytosol] + Lead [extracellular space] + phosphate [cytosol]
   Genes: UY5_RS0114015 or UY5_RS0110755
   MetaNetX MNXR94339

133. pimelate transport via diffusion, reversible
   Pimelate [extracellular space] <-> Pimelate [cytosol]

134. phosphate transport via ABC system, EC 3.6.3.27
   ATP [cytosol] + H2O [cytosol] + phosphate [extracellular space] -> ADP [cytosol] + H+ [cytosol] + 2 phosphate [cytosol]
   Genes: UY5_RS0104415 and UY5_RS0104405 and UY5_RS0104410 and UY5_RS0104420
   MetaNetX MNXR4293

135. PIt6b irreversible
   H+ [extracellular space] + phosphate [extracellular space] -> H+ [cytosol] + phosphate [cytosol]
   Genes: UY5_RS0100835

136. PIt7ir
   3 Sodium [extracellular space] + phosphate [extracellular space] -> 3 Sodium [cytosol] + phosphate [cytosol]
   Genes: UY5_RS0111880

137. Pantothenate sodium symporter
   Sodium [extracellular space] + (R)-Pantothenate [extracellular space] -> Sodium [cytosol] + (R)-Pantothenate [cytosol]
   Genes: 1163749.3.1373_1.peg
   MetaNetX MNXR103054

138. Diphosphate export via proton symport
   H+ [cytosol] + Diphosphate [cytosol] -> H+ [extracellular space] + Diphosphate [extracellular space]
   Genes: UY5_RS0100835
   MetaNetX MNXR29077

139. Transport of Proline via Pat4
   L-proline [extracellular space] <-> L-proline [cytosol]
   Genes: UY5_RS0100360
   MetaNetX MNXR4457

140. L proline transport in via proton symport
   H+ [extracellular space] + L-proline [extracellular space] -> H+ [cytosol] + L-proline [cytosol]
   Genes: UY5_RS0100360

141. Na+/Proline-L Symporter
   Sodium [extracellular space] + L-proline [extracellular space] -> Sodium [cytosol] + L-proline [cytosol]
   Genes: UY5_RS0107590
   MetaNetX MNXR103197

142. Putrescine-ABC transport, EC 3.6.3.31
   ATP [cytosol] + H2O [cytosol] + Putrescine [extracellular space] -> ADP [cytosol] + H+ [cytosol] + phosphate [cytosol] + Putrescine [cytosol]
   Genes: unknown genes and UY5_RS0102800 and UY5_RS0102795 and unknown gene and UY5_RS0102805 and UY5_RS0102790
   MetaNetX MNXR29076

143. riboflavin transport in via proton symport reversible
   H+ [extracellular space] + Riboflavin [extracellular space] <-> H+ [cytosol] + Riboflavin [cytosol]
   Genes: UY5_RS0104930
   MetaNetX MNXR4624

144. salicin transport via PEP:Pyr PTS
   Phosphoenolpyruvate [cytosol] + Salicin [extracellular space] -> Pyruvate [cytosol] + Salicin 6-phosphate [cytosol]
   Genes: unknown gene and UY5_RS0102705 and unknown genes
   MetaNetX MNXR55898

145. D sorbitol transport via PEPPyr PTS
   Phosphoenolpyruvate [cytosol] + D-glucitol [extracellular space] -> Pyruvate [cytosol] + D-Sorbitol 6-phosphate [cytosol]
   Genes: unknown gene and UY5_RS0102705 and unknown genes
   MetaNetX MNXR4785

146. L-serine reversible transport via proton symport
   H+ [extracellular space] + L-serine [extracellular space] <-> H+ [cytosol] + L-serine [cytosol]
   Genes: UY5_RS0110125 or UY5_RS0106345
   MetaNetX MNXR104352

147. Siroheme transport via ABC system
   ATP [cytosol] + H2O [cytosol] + Siroheme [extracellular space] -> ADP [cytosol] + H+ [cytosol] + phosphate [cytosol] + Siroheme [cytosol]

148. sulfate transport in via proton symport
   H+ [extracellular space] + sulfate [extracellular space] <-> H+ [cytosol] + sulfate [cytosol]
   MetaNetX MNXR4870

149. spermidine transport via ABC system, EC 3.6.3.31
   ATP [cytosol] + H2O [cytosol] + Spermidine [extracellular space] -> ADP [cytosol] + H+ [cytosol] + phosphate [cytosol] + Spermidine [cytosol]
   Genes: UY5_RS0102790 and unknown gene and UY5_RS0102805 and UY5_RS0102795 and UY5_RS0102800 and unknown genes
   MetaNetX MNXR29075

150. succinate transport via proton symport
   H+ [extracellular space] + Succinate [extracellular space] <-> H+ [cytosol] + Succinate [cytosol]
   MetaNetX MNXR4949

151. sucrose transport via PEP:Pyr PTS, EC 2.7.1.69
   Phosphoenolpyruvate [cytosol] + Sucrose [extracellular space] -> Pyruvate [cytosol] + Sucrose 6-phosphate [cytosol]
   Genes: UY5_RS0109785 and UY5_RS0102705 and unknown gene and UY5_RS0109785
   MetaNetX MNXR4963

152. Thymidine Transport in via Proton Symport Reversible
   H+ [extracellular space] + Thymidine [extracellular space] <-> H+ [cytosol] + Thymidine [cytosol]
   Genes: UY5_RS0100085
   MetaNetX MNXR5042

153. Thymidine Transport in via Sodium Symport
   Sodium [extracellular space] + Thymidine [extracellular space] -> Sodium [cytosol] + Thymidine [cytosol]
   Genes: UY5_RS0112950
   MetaNetX MNXR104819

154. thiamine transport via ABC system
   ATP [cytosol] + H2O [cytosol] + Thiamin [extracellular space] -> ADP [cytosol] + H+ [cytosol] + phosphate [cytosol] + Thiamin [cytosol]
   MetaNetX MNXR5051

155. Thiamine Transport in via Proton Antiport
   H+ [cytosol] + Thiamin [extracellular space] <-> H+ [extracellular space] + Thiamin [cytosol]
   MetaNetX MNXR104829

156. Trimethylamine N-oxide transport via proton symport, reversible
   H+ [extracellular space] + Trimethylamine N-oxide [extracellular space] <-> H+ [cytosol] + Trimethylamine N-oxide [cytosol]

157. Trimethylamine transport via proton symport, reversible
   H+ [extracellular space] + trimethylamine [extracellular space] <-> H+ [cytosol] + trimethylamine [cytosol]

158. trehalose transport via PEP:Pyr PTS, EC 2.7.1.69
   Phosphoenolpyruvate [cytosol] + Trehalose [extracellular space] -> Pyruvate [cytosol] + alpha,alpha-Trehalose 6-phosphate [cytosol]
   Genes: UY5_RS0113715 and UY5_RS0102705 and unknown gene and UY5_RS0113715
   MetaNetX MNXR5126

159. uracil transport in via proton symport
   H+ [extracellular space] + uracil [extracellular space] -> H+ [cytosol] + uracil [cytosol]
   Genes: UY5_RS0103320

160. Urea Transport via Facilitate Diffusion
   Urea [extracellular space] <-> Urea [cytosol]
   Genes: UY5_RS0109280
   MetaNetX MNXR105156

161. Uridine Transport in via Proton Symport Reversible
   H+ [extracellular space] + Uridine [extracellular space] <-> H+ [cytosol] + Uridine [cytosol]
   Genes: UY5_RS0100085
   MetaNetX MNXR5310

162. Uridine Transport in via Sodium Symport
   Sodium [extracellular space] + Uridine [extracellular space] -> Sodium [cytosol] + Uridine [cytosol]
   Genes: UY5_RS0112950
   MetaNetX MNXR105167

163. L-valine reversible transport via proton symport
   H+ [extracellular space] + L-valine [extracellular space] <-> H+ [cytosol] + L-valine [cytosol]
   Genes: UY5_RS0112905 or UY5_RS0112280 or UY5_RS0104510
   MetaNetX MNXR5323

164. L-Valine Transport in via Sodium Symport
   Sodium [extracellular space] + L-valine [extracellular space] -> Sodium [cytosol] + L-valine [cytosol]
   Genes: 1163749.3.823_27.peg
   MetaNetX MNXR105189

165. xanthine transport in via proton symport
   H+ [extracellular space] + Xanthine [extracellular space] -> H+ [cytosol] + Xanthine [cytosol]
   Genes: 1163749.3.2446.peg

166. zinc transport via ABC system, EC 3.6.3.5
   ATP [cytosol] + H2O [cytosol] + Zinc [extracellular space] -> ADP [cytosol] + H+ [cytosol] + phosphate [cytosol] + Zinc [cytosol]
   Genes: UY5_RS0105655 and UY5_RS0105650 and unknown gene
   MetaNetX MNXR5385

167. Major Facilitator (Mfs) Tcdb:2.A.18.6.3
   L-glutamate [extracellular space] + Sodium [extracellular space] -> L-glutamate [cytosol] + Sodium [cytosol]
   Genes: UY5_RS0109585

168. Free Diffusion
   formaldehyde [extracellular space] <-> formaldehyde [cytosol]
   MetaNetX MNXR99238

169. Y+Lat2 Utilized Transport
   L-arginine [extracellular space] + Ornithine [cytosol] <-> L-arginine [cytosol] + Ornithine [extracellular space]
   Genes: 1163749.3.2023.peg or 1163749.3.572.peg
   MetaNetX MNXR30738

170. Major Facilitator(MFS) TCDB:2.A.1.14.6
   Chloride [extracellular space] <-> Chloride [cytosol]
   MetaNetX MNXR1218

171. Adenosylcobalamin transport via ABC system
   Adenosylcobalamin [extracellular space] + ATP [cytosol] + H2O [cytosol] -> Adenosylcobalamin [cytosol] + ADP [cytosol] + H+ [cytosol] + phosphate [cytosol]
   Genes: 1163749.3.91_55.peg
   MetaNetX MNXR79875

172. Release of B12 by SIMPle Diffusion
   Adenosylcobalamin [cytosol] -> Adenosylcobalamin [extracellular space]

173. Cob(1)alamin transport via ABC system, EC 3.6.3.33
   ATP [cytosol] + Cob(I)alamin [extracellular space] + H2O [cytosol] -> ADP [cytosol] + Cob(I)alamin [cytosol] + H+ [cytosol] + phosphate [cytosol]
   MetaNetX MNXR81871

174. Cobalamin secretion
   Cob(I)alamin [cytosol] -> Cob(I)alamin [extracellular space]

175. Copper transport via ABC system, EC 3.6.3.4
   ATP [cytosol] + Cu2+ [extracellular space] + H2O [cytosol] -> ADP [cytosol] + Cu2+ [cytosol] + H+ [cytosol] + phosphate [cytosol]
   Genes: UY5_RS0114015 or UY5_RS0110755
   MetaNetX MNXR19990

176. Copper export via ATPase, EC 3.6.3, 3.6.3.4
   ATP [cytosol] + Cu2+ [cytosol] + H2O [cytosol] -> ADP [cytosol] + Cu2+ [extracellular space] + H+ [cytosol] + phosphate [cytosol]
   Genes: UY5_RS0114015 or UY5_RS0110755
   MetaNetX MNXR19990

177. H+/K+ Gastric/Non-Gastric P-ATPase And ABC ATPase, EC 3.6.3.10, 3.6.3.12
   ATP [cytosol] + H2O [cytosol] + potassium [extracellular space] -> ADP [cytosol] + H+ [extracellular space] + potassium [cytosol] + phosphate [cytosol]
   Genes: UY5_RS0108190 or UY5_RS0108195 or UY5_RS0108185
   MetaNetX MNXR100657

178. potassium transport via uniport reversible (facilitated diffusion)
   potassium [extracellular space] <-> potassium [cytosol]
   MetaNetX MNXR3189

179. potassium proton antiporter irreversible
   H+ [extracellular space] + potassium [cytosol] -> H+ [cytosol] + potassium [extracellular space]
   Genes: UY5_RS0102725

180. ammonium transport out via K+ antiport
   potassium [cytosol] + Ammonium [extracellular space] -> potassium [extracellular space] + Ammonium [cytosol]
   Genes: UY5_RS0107990
   MetaNetX MNXR83450

181. magnesium transport via ABC system, EC 3.6.3.2
   ATP [cytosol] + H2O [cytosol] + magnesium [extracellular space] -> ADP [cytosol] + H+ [cytosol] + magnesium [cytosol] + phosphate [cytosol]
   MetaNetX MNXR3513

182. magnesium transport in/out via permease (no H+)
   magnesium [cytosol] <-> magnesium [extracellular space]
   Genes: UY5_RS0109780 or UY5_RS0109595
   MetaNetX MNXR3516

183. D-ribose transport out via ABC system
   ATP [cytosol] + H2O [cytosol] + D-ribose [cytosol] -> ADP [cytosol] + H+ [cytosol] + phosphate [cytosol] + D-ribose [extracellular space]
   Genes: unknown genes and UY5_RS0112705
   MetaNetX MNXR69860

184. D-ribose transport via ABC system, EC 3.6.3.17
   ATP [cytosol] + H2O [cytosol] + D-ribose [extracellular space] -> ADP [cytosol] + H+ [cytosol] + phosphate [cytosol] + D-ribose [cytosol]
   Genes: (UY5_RS0112705 and unknown genes or UY5_RS0112710
   MetaNetX MNXR69860

Subsystem: Transport, extracellular